EColiCore2 (ECC2) (klamt-lab/CommModelPy): Reactions with no subsystem (part 6 of 6)
Organism: an organism or community that the file does not name
1404 reactions.

1172. PPCDC (PPCDC_ecoli3)
   N-((R)-4-Phosphopantothenoyl)-L-cysteine + H+ -> Pantetheine4#-phosphate + CO2  (internal_Species)

1173. PTPATi (PTPATi_ecoli3)
   ATP + H+ + Pantetheine4#-phosphate -> Dephospho-CoA + Diphosphate  (internal_Species)

1174. DPCOAK (DPCOAK_ecoli3)
   Dephospho-CoA + ATP -> ADP + CoenzymeA + H+  (internal_Species)

1175. SHSL1 (SHSL1_ecoli3)
   L-Cysteine + O-Succinyl-L-homoserine -> L-Cystathionine + H+ + Succinate  (internal_Species)

1176. CYSTL (CYSTL_ecoli3)
   L-Cystathionine + H2O -> L-Homocysteine + Ammonium + Pyruvate  (internal_Species)

1177. ACLS (ACLS_ecoli3)
   H+ + 2 Pyruvate -> (S)-2-Acetolactate + CO2  (internal_Species)

1178. KARA1 (KARA1_ecoli3)
   (R)-2,3-Dihydroxy-3-methylbutanoate + Nicotinamideadeninedinucleotidephosphate <-> (S)-2-Acetolactate + H+ + Nicotinamideadeninedinucleotidephosphate-reduced  (internal_Species)

1179. DPR (DPR_ecoli3)
   2-Dehydropantoate + H+ + Nicotinamideadeninedinucleotidephosphate-reduced -> (R)-Pantoate + Nicotinamideadeninedinucleotidephosphate  (internal_Species)

1180. GND (GND_ecoli3)
   6-Phospho-D-gluconate + Nicotinamideadeninedinucleotidephosphate -> CO2 + Nicotinamideadeninedinucleotidephosphate-reduced + D-Ribulose5-phosphate  (internal_Species)

1181. EGMEACPR (EGMEACPR_ecoli3)
   Enoylglutaryl-[acyl-carrierprotein]methylester + H+ + Nicotinamideadeninedinucleotidephosphate-reduced -> Glutaryl-[acyl-carrierprotein]methylester + Nicotinamideadeninedinucleotidephosphate  (internal_Species)

1182. OPMEACPS (OPMEACPS_ecoli3)
   Glutaryl-[acyl-carrierprotein]methylester + H+ + Malonyl-[acyl-carrierprotein] -> acylcarrierprotein + CO2 + 3-Oxo-pimeloyl-[acyl-carrierprotein]methylester  (internal_Species)

1183. UAGAAT (UAGAAT_ecoli3)
   UDP-N-acetyl-D-glucosamine + (R)-3-Hydroxytetradecanoyl-[acyl-carrierprotein] <-> UDP-3-O-(3-hydroxytetradecanoyl)-N-acetylglucosamine + acylcarrierprotein  (internal_Species)

1184. UHGADA (UHGADA_ecoli3)
   H2O + UDP-3-O-(3-hydroxytetradecanoyl)-N-acetylglucosamine -> Acetate + UDP-3-O-(3-hydroxytetradecanoyl)-D-glucosamine  (internal_Species)

1185. OPMEACPR (OPMEACPR_ecoli3)
   3-Oxo-pimeloyl-[acyl-carrierprotein]methylester + H+ + Nicotinamideadeninedinucleotidephosphate-reduced -> 3-Hydroxypimeloyl-[acyl-carrierprotein]methylester + Nicotinamideadeninedinucleotidephosphate  (internal_Species)

1186. OPMEACPD (OPMEACPD_ecoli3)
   3-Hydroxypimeloyl-[acyl-carrierprotein]methylester -> Enoylpimeloyl-[acyl-carrierprotein]methylester + H2O  (internal_Species)

1187. EPMEACPR (EPMEACPR_ecoli3)
   Enoylpimeloyl-[acyl-carrierprotein]methylester + H+ + Nicotinamideadeninedinucleotidephosphate-reduced -> Pimeloyl-[acyl-carrierprotein]methylester + Nicotinamideadeninedinucleotidephosphate  (internal_Species)

1188. GTHOr (GTHOr_ecoli3)
   Oxidizedglutathione + H+ + Nicotinamideadeninedinucleotidephosphate-reduced <-> 2 Reducedglutathione + Nicotinamideadeninedinucleotidephosphate  (internal_Species)

1189. GRXR (GRXR_ecoli3)
   glutaredoxin(oxidized) + 2 Reducedglutathione -> glutaredoxin(reduced) + Oxidizedglutathione  (internal_Species)

1190. PAPSR2 (PAPSR2_ecoli3)
   glutaredoxin(reduced) + 3#-Phosphoadenylylsulfate -> Sulfite + glutaredoxin(oxidized) + 2 H+ + Adenosine3#,5#-bisphosphate  (internal_Species)

1191. BPNT (BPNT_ecoli3)
   Adenosine3#,5#-bisphosphate + H2O -> AMP + Phosphate  (internal_Species)

1192. SULRi (SULRi_ecoli3)
   5 H+ + 3 Nicotinamideadeninedinucleotidephosphate-reduced + Sulfite -> 3 H2O + Hydrogensulfide + 3 Nicotinamideadeninedinucleotidephosphate  (internal_Species)

1193. HSDy (HSDy_ecoli3)
   L-Homoserine + Nicotinamideadeninedinucleotidephosphate <-> L-Aspartate4-semialdehyde + H+ + Nicotinamideadeninedinucleotidephosphate-reduced  (internal_Species)

1194. DHDPS (DHDPS_ecoli3)
   L-Aspartate4-semialdehyde + Pyruvate -> 2,3-Dihydrodipicolinate + H+ + 2 H2O  (internal_Species)

1195. MTHFD (MTHFD_ecoli3)
   5,10-Methylenetetrahydrofolate + Nicotinamideadeninedinucleotidephosphate <-> 5,10-Methenyltetrahydrofolate + Nicotinamideadeninedinucleotidephosphate-reduced  (internal_Species)

1196. MTHFC (MTHFC_ecoli3)
   5,10-Methenyltetrahydrofolate + H2O <-> 10-Formyltetrahydrofolate + H+  (internal_Species)

1197. NADTRHD (NADTRHD_ecoli3)
   Nicotinamideadeninedinucleotide + Nicotinamideadeninedinucleotidephosphate-reduced -> Nicotinamideadeninedinucleotide-reduced + Nicotinamideadeninedinucleotidephosphate  (internal_Species)

1198. NADH16pp (NADH16pp_ecoli3)
   4 H+ + Nicotinamideadeninedinucleotide-reduced + Ubiquinone-8 <-> Nicotinamideadeninedinucleotide + Ubiquinol-8 + 3 H+  (internal_Species)

1199. ME1 (ME1_ecoli3)
   L-Malate + Nicotinamideadeninedinucleotide -> CO2 + Nicotinamideadeninedinucleotide-reduced + Pyruvate  (internal_Species)

1200. NADH17pp (NADH17pp_ecoli3)
   4 H+ + Menaquinone8 + Nicotinamideadeninedinucleotide-reduced -> Menaquinol8 + Nicotinamideadeninedinucleotide + 3 H+  (internal_Species)

1201. FRD2 (FRD2_ecoli3)
   Menaquinol8 + Fumarate -> Menaquinone8 + Succinate  (internal_Species)

1202. NADK (NADK_ecoli3)
   ATP + Nicotinamideadeninedinucleotide -> ADP + H+ + Nicotinamideadeninedinucleotidephosphate  (internal_Species)

1203. ME2 (ME2_ecoli3)
   L-Malate + Nicotinamideadeninedinucleotidephosphate -> CO2 + Nicotinamideadeninedinucleotidephosphate-reduced + Pyruvate  (internal_Species)

1204. OGMEACPR (OGMEACPR_ecoli3)
   3-Oxo-glutaryl-[acyl-carrierprotein]methylester + H+ + Nicotinamideadeninedinucleotidephosphate-reduced -> 3-Hydroxyglutaryl-[acyl-carrierprotein]methylester + Nicotinamideadeninedinucleotidephosphate  (internal_Species)

1205. OGMEACPD (OGMEACPD_ecoli3)
   3-Hydroxyglutaryl-[acyl-carrierprotein]methylester -> Enoylglutaryl-[acyl-carrierprotein]methylester + H2O  (internal_Species)

1206. THD2pp (THD2pp_ecoli3)
   Nicotinamideadeninedinucleotide-reduced + Nicotinamideadeninedinucleotidephosphate + 2 H+ -> 2 H+ + Nicotinamideadeninedinucleotide + Nicotinamideadeninedinucleotidephosphate-reduced  (internal_Species)

1207. PDX5PO2 (PDX5PO2_ecoli3)
   Pyridoxine5#-phosphate + Nicotinamideadeninedinucleotide -> H+ + Nicotinamideadeninedinucleotide-reduced + Pyridoxal5#-phosphate  (internal_Species)

1208. TRSARr (TRSARr_ecoli3)
   2-Hydroxy-3-oxopropanoate + H+ + Nicotinamideadeninedinucleotide-reduced <-> (R)-Glycerate + Nicotinamideadeninedinucleotide  (internal_Species)

1209. GLYCK (GLYCK_ecoli3)
   (R)-Glycerate + ATP -> 3-Phospho-D-glycerate + ADP + H+  (internal_Species)

1210. PGCD (PGCD_ecoli3)
   3-Phospho-D-glycerate + Nicotinamideadeninedinucleotide -> 3-Phosphohydroxypyruvate + H+ + Nicotinamideadeninedinucleotide-reduced  (internal_Species)

1211. PGM (PGM_ecoli3)
   D-Glycerate2-phosphate <-> 3-Phospho-D-glycerate  (internal_Species)

1212. PDX5PS (PDX5PS_ecoli3)
   1-deoxy-D-xylulose5-phosphate + Nicotinamideadeninedinucleotide + O-Phospho-4-hydroxy-L-threonine -> CO2 + H+ + 2 H2O + Nicotinamideadeninedinucleotide-reduced + Pyridoxine5#-phosphate + Phosphate  (internal_Species)

1213. PPND (PPND_ecoli3)
   Nicotinamideadeninedinucleotide + Prephenate -> 3-(4-Hydroxyphenyl)pyruvate + CO2 + Nicotinamideadeninedinucleotide-reduced  (internal_Species)

1214. SHCHD2 (SHCHD2_ecoli3)
   dihydrosirohydrochlorin + Nicotinamideadeninedinucleotide -> sirohydrochlorin + H+ + Nicotinamideadeninedinucleotide-reduced  (internal_Species)

1215. SHCHF (SHCHF_ecoli3)
   Fe2+ + sirohydrochlorin -> 3 H+ + Siroheme  (internal_Species)

1216. THZPSN3 (THZPSN3_ecoli3)
   dehydroglycine + ATP + 1-deoxy-D-xylulose5-phosphate + H+ + IscSwithboundsulfur + Nicotinamideadeninedinucleotidephosphate-reduced -> 4-Methyl-5-(2-phosphoethyl)-thiazole + AMP + CO2 + 2 H2O + IscSsulfuracceptorprotein + Nicotinamideadeninedinucleotidephosphate + Diphosphate  (internal_Species)

1217. TYRL (TYRL_ecoli3)
   S-Adenosyl-L-methionine + Nicotinamideadeninedinucleotidephosphate-reduced + L-Tyrosine -> p-Cresol + 5#-Deoxyadenosine + dehydroglycine + H+ + L-Methionine + Nicotinamideadeninedinucleotidephosphate  (internal_Species)

1218. UAPGR (UAPGR_ecoli3)
   H+ + Nicotinamideadeninedinucleotidephosphate-reduced + UDP-N-acetyl-3-O-(1-carboxyvinyl)-D-glucosamine -> Nicotinamideadeninedinucleotidephosphate + UDP-N-acetylmuramate  (internal_Species)

1219. UAMAS (UAMAS_ecoli3)
   UDP-N-acetylmuramate + L-Alanine + ATP -> ADP + H+ + Phosphate + UDP-N-acetylmuramoyl-L-alanine  (internal_Species)

1220. UAMAGS (UAMAGS_ecoli3)
   UDP-N-acetylmuramoyl-L-alanine + ATP + D-Glutamate -> ADP + H+ + Phosphate + UDP-N-acetylmuramoyl-L-alanyl-D-glutamate  (internal_Species)

1221. UAAGDS (UAAGDS_ecoli3)
   UDP-N-acetylmuramoyl-L-alanyl-D-glutamate + meso-2,6-Diaminoheptanedioate + ATP -> UDP-N-acetylmuramoyl-L-alanyl-D-gamma-glutamyl-meso-2,6-diaminopimelate + ADP + H+ + Phosphate  (internal_Species)

1222. POX (POX_ecoli3)
   H2O + Pyruvate + Ubiquinone-8 -> Acetate + CO2 + Ubiquinol-8  (internal_Species)

1223. PPS (PPS_ecoli3)
   ATP + H2O + Pyruvate -> AMP + 2 H+ + Phosphoenolpyruvate + Phosphate  (internal_Species)

1224. ENO (ENO_ecoli3)
   D-Glycerate2-phosphate <-> H2O + Phosphoenolpyruvate  (internal_Species)

1225. GLCptspp (GLCptspp_ecoli3)
   D-Glucose + Phosphoenolpyruvate -> D-Glucose6-phosphate + Pyruvate  (internal_Species)

1226. PGI (PGI_ecoli3)
   D-Glucose6-phosphate <-> D-Fructose6-phosphate  (internal_Species)

1227. PFK (PFK_ecoli3)
   ATP + D-Fructose6-phosphate -> ADP + D-Fructose1,6-bisphosphate + H+  (internal_Species)

1228. FBP (FBP_ecoli3)
   D-Fructose1,6-bisphosphate + H2O -> D-Fructose6-phosphate + Phosphate  (internal_Species)

1229. TRPAS2 (TRPAS2_ecoli3)
   H2O + L-Tryptophan <-> Indole + Ammonium + Pyruvate  (internal_Species)

1230. VPAMTr (VPAMTr_ecoli3)
   3-Methyl-2-oxobutanoate + L-Alanine <-> Pyruvate + L-Valine  (internal_Species)

1231. KDOPS (KDOPS_ecoli3)
   D-Arabinose5-phosphate + H2O + Phosphoenolpyruvate -> 3-Deoxy-D-manno-octulosonate8-phosphate + Phosphate  (internal_Species)

1232. KDOPP (KDOPP_ecoli3)
   3-Deoxy-D-manno-octulosonate8-phosphate + H2O -> 3-Deoxy-D-manno-2-octulosonate + Phosphate  (internal_Species)

1233. KDOCT2 (KDOCT2_ecoli3)
   3-Deoxy-D-manno-2-octulosonate + CTP -> CMP-3-deoxy-D-manno-octulosonate + Diphosphate  (internal_Species)

1234. MOAT (MOAT_ecoli3)
   2,3,2#3#-Tetrakis(beta-hydroxymyristoyl)-D-glucosaminyl-1,6-beta-D-glucosamine1,4#-bisphosphate + CMP-3-deoxy-D-manno-octulosonate -> KDO-lipidIV(A) + CMP + H+  (internal_Species)

1235. MOAT2 (MOAT2_ecoli3)
   CMP-3-deoxy-D-manno-octulosonate + KDO-lipidIV(A) -> CMP + H+ + KDO(2)-lipidIV(A)  (internal_Species)

1236. K2L4Aabcpp (K2L4Aabcpp_ecoli3)
   KDO(2)-lipidIV(A) + ATP + H2O -> KDO(2)-lipidIV(A) + ADP + H+ + Phosphate  (internal_Species)

1237. K2L4Aabctex (K2L4Aabctex_ecoli3)
   ATP + H2O + KDO(2)-lipidIV(A) -> ADP + H+ + Phosphate + KDO(2)-lipidIV(A)  (internal_Species)

1238. PPC (PPC_ecoli3)
   CO2 + H2O + Phosphoenolpyruvate -> H+ + Oxaloacetate + Phosphate  (internal_Species)

1239. PPCK (PPCK_ecoli3)
   ATP + Oxaloacetate -> ADP + CO2 + Phosphoenolpyruvate  (internal_Species)

1240. PSCVT (PSCVT_ecoli3)
   Shikimate5-phosphate + Phosphoenolpyruvate <-> 5-O-(1-Carboxyvinyl)-3-phosphoshikimate + Phosphate  (internal_Species)

1241. CHORS (CHORS_ecoli3)
   5-O-(1-Carboxyvinyl)-3-phosphoshikimate -> chorismate + Phosphate  (internal_Species)

1242. ANS (ANS_ecoli3)
   chorismate + L-Glutamine -> Anthranilate + L-Glutamate + H+ + Pyruvate  (internal_Species)

1243. CHORM (CHORM_ecoli3)
   chorismate -> Prephenate  (internal_Species)

1244. PPNDH (PPNDH_ecoli3)
   H+ + Prephenate -> CO2 + H2O + Phenylpyruvate  (internal_Species)

1245. CHRPL (CHRPL_ecoli3)
   chorismate -> 4-Hydroxybenzoate + Pyruvate  (internal_Species)

1246. PYK (PYK_ecoli3)
   ADP + H+ + Phosphoenolpyruvate -> ATP + Pyruvate  (internal_Species)

1247. UAGCVT (UAGCVT_ecoli3)
   Phosphoenolpyruvate + UDP-N-acetyl-D-glucosamine -> UDP-N-acetyl-3-O-(1-carboxyvinyl)-D-glucosamine + Phosphate  (internal_Species)

1248. PMEACPE (PMEACPE_ecoli3)
   H2O + Pimeloyl-[acyl-carrierprotein]methylester -> Methanol + Pimeloyl-[acyl-carrierprotein]  (internal_Species)

1249. MEOHtrpp (MEOHtrpp_ecoli3)
   Methanol (meoh_p_ecoli3) <-> Methanol (meoh_c_ecoli3)  (internal_Species)

1250. AOXSr2 (AOXSr2_ecoli3)
   Pimeloyl-[acyl-carrierprotein] + L-Alanine -> 8-Amino-7-oxononanoate + acylcarrierprotein + CO2  (internal_Species)

1251. A5PISO (A5PISO_ecoli3)
   D-Ribulose5-phosphate <-> D-Arabinose5-phosphate  (internal_Species)

1252. DB4PS (DB4PS_ecoli3)
   D-Ribulose5-phosphate -> 3,4-dihydroxy-2-butanone4-phosphate + H+ + forBIO c  (internal_Species)

1253. RPE (RPE_ecoli3)
   D-Ribulose5-phosphate <-> D-Xylulose5-phosphate  (internal_Species)

1254. RPI (RPI_ecoli3)
   alpha-D-Ribose5-phosphate <-> D-Ribulose5-phosphate  (internal_Species)

1255. PANTS (PANTS_ecoli3)
   beta-Alanine + ATP + (R)-Pantoate -> (R)-Pantothenate + AMP + H+ + Diphosphate  (internal_Species)

1256. PNTK (PNTK_ecoli3)
   ATP + (R)-Pantothenate -> D-4#-Phosphopantothenate + ADP + H+  (internal_Species)

1257. FUM (FUM_ecoli3)
   Fumarate + H2O <-> L-Malate  (internal_Species)

1258. G1PACT (G1PACT_ecoli3)
   D-Glucosamine1-phosphate + Acetyl-CoA -> N-Acetyl-D-glucosamine1-phosphate + CoenzymeA + H+  (internal_Species)

1259. UAGDP (UAGDP_ecoli3)
   N-Acetyl-D-glucosamine1-phosphate + H+ + UTP -> Diphosphate + UDP-N-acetyl-D-glucosamine  (internal_Species)

1260. FHL (FHL_ecoli3)
   Formate + H+ -> H2 + CO2  (internal_Species)

1261. H2tpp (H2tpp_ecoli3)
   H2 (h2_p_ecoli3) <-> H2 (h2_c_ecoli3)  (internal_Species)

1262. FORtppi (FORtppi_ecoli3)
   Formate (for_c_ecoli3) -> Formate (for_p_ecoli3)  (internal_Species)

1263. FORtex (FORtex_ecoli3)
   Formate (for_e_ecoli3) <-> Formate (for_p_ecoli3)  (internal_Species)

1264. MOHMT (MOHMT_ecoli3)
   3-Methyl-2-oxobutanoate + H2O + 5,10-Methylenetetrahydrofolate -> 2-Dehydropantoate + 5,6,7,8-Tetrahydrofolate  (internal_Species)

1265. PSP L (PSP_L_ecoli3)
   H2O + O-Phospho-L-serine -> Phosphate + L-Serine  (internal_Species)

1266. PSSA160 (PSSA160_ecoli3)
   CDP-1,2-dihexadecanoylglycerol + L-Serine -> CMP + H+ + phosphatidylserine(dihexadecanoyl,n-C16:0)  (internal_Species)

1267. PSD160 (PSD160_ecoli3)
   phosphatidylserine(dihexadecanoyl,n-C16:0) + H+ -> CO2 + phosphatidylethanolamine(dihexadecanoyl,n-C16:0)  (internal_Species)

1268. PE160abcpp (PE160abcpp_ecoli3)
   ATP + H2O + phosphatidylethanolamine(dihexadecanoyl,n-C16:0) -> ADP + H+ + Phosphate + phosphatidylethanolamine(dihexadecanoyl,n-C16:0)  (internal_Species)

1269. PSSA161 (PSSA161_ecoli3)
   CDP-1,2-dihexadec-9-enoylglycerol + L-Serine -> CMP + H+ + phosphatidylserine(dihexadec-9-enoyl,n-C16:1)  (internal_Species)

1270. PSD161 (PSD161_ecoli3)
   phosphatidylserine(dihexadec-9-enoyl,n-C16:1) + H+ -> CO2 + phosphatidylethanolamine(dihexadec-9enoyl,n-C16:1)  (internal_Species)

1271. PE161abcpp (PE161abcpp_ecoli3)
   ATP + H2O + phosphatidylethanolamine(dihexadec-9enoyl,n-C16:1) -> ADP + H+ + Phosphate + phosphatidylethanolamine(dihexadec-9enoyl,n-C16:1)  (internal_Species)

1272. HISTP (HISTP_ecoli3)
   L-Histidinolphosphate + H2O -> L-Histidinol + Phosphate  (internal_Species)

1273. GMPS2 (GMPS2_ecoli3)
   Xanthosine5#-phosphate + ATP + L-Glutamine + H2O -> AMP + L-Glutamate + GMP + 2 H+ + Diphosphate  (internal_Species)

1274. GK1 (GK1_ecoli3)
   GMP + ATP <-> ADP + GDP  (internal_Species)

1275. UDCPDPS (UDCPDPS_ecoli3)
   Farnesyldiphosphate + 8 Isopentenyldiphosphate -> 8 Diphosphate + Undecaprenyldiphosphate  (internal_Species)

1276. IPDDI (IPDDI_ecoli3)
   Isopentenyldiphosphate <-> Dimethylallyldiphosphate  (internal_Species)

1277. THDPS (THDPS_ecoli3)
   H2O + Succinyl-CoA + 2,3,4,5-Tetrahydrodipicolinate -> CoenzymeA + N-Succinyl-2-L-amino-6-oxoheptanedioate  (internal_Species)

1278. UPPDC1 (UPPDC1_ecoli3)
   4 H+ + UroporphyrinogenIII -> 4 CO2 + CoproporphyrinogenIII  (internal_Species)

1279. PROt2rpp (PROt2rpp_ecoli3)
   L-Proline (pro__L_p_ecoli3) + H+ (h_p_ecoli3) <-> H+ (h_c_ecoli3) + L-Proline (pro__L_c_ecoli3)  (internal_Species)

1280. CTPS2 (CTPS2_ecoli3)
   ATP + L-Glutamine + H2O + UTP -> ADP + CTP + L-Glutamate + 2 H+ + Phosphate  (internal_Species)

1281. DASYN160 (DASYN160_ecoli3)
   CTP + H+ + 1,2-dihexadecanoyl-sn-glycerol3-phosphate -> CDP-1,2-dihexadecanoylglycerol + Diphosphate  (internal_Species)

1282. DASYN161 (DASYN161_ecoli3)
   CTP + H+ + 1,2-dihexadec-9-enoyl-sn-glycerol3-phosphate -> CDP-1,2-dihexadec-9-enoylglycerol + Diphosphate  (internal_Species)

1283. NDPK3 (NDPK3_ecoli3)
   ATP + CDP <-> ADP + CTP  (internal_Species)

1284. GLUPRT (GLUPRT_ecoli3)
   L-Glutamine + H2O + 5-Phospho-alpha-D-ribose1-diphosphate -> 5-Phospho-beta-D-ribosylamine + L-Glutamate + Diphosphate  (internal_Species)

1285. IG3PS (IG3PS_ecoli3)
   5-[(5-phospho-1-deoxyribulos-1-ylamino)methylideneamino]-1-(5-phosphoribosyl)imidazole-4-carboxamide + L-Glutamine -> D-erythro-1-(Imidazol-4-yl)glycerol3-phosphate + 5-Amino-1-(5-Phospho-D-ribosyl)imidazole-4-carboxamide + L-Glutamate + H+  (internal_Species)

1286. IGPDH (IGPDH_ecoli3)
   D-erythro-1-(Imidazol-4-yl)glycerol3-phosphate -> H2O + 3-(Imidazol-4-yl)-2-oxopropylphosphate  (internal_Species)

1287. TMDS (TMDS_ecoli3)
   dUMP + 5,10-Methylenetetrahydrofolate -> 7,8-Dihydrofolate + dTMP  (internal_Species)

1288. DTMPK (DTMPK_ecoli3)
   dTMP + ATP <-> dTDP + ADP  (internal_Species)

1289. NDPK4 (NDPK4_ecoli3)
   ATP + dTDP <-> ADP + dTTP  (internal_Species)

1290. TPI (TPI_ecoli3)
   Dihydroxyacetonephosphate <-> Glyceraldehyde3-phosphate  (internal_Species)

1291. SHKK (SHKK_ecoli3)
   ATP + Shikimate -> ADP + H+ + Shikimate5-phosphate  (internal_Species)

1292. DHORDfum (DHORDfum_ecoli3)
   (S)-Dihydroorotate + Fumarate -> Orotate + Succinate  (internal_Species)

1293. ORPT (ORPT_ecoli3)
   Orotidine5#-phosphate + Diphosphate <-> Orotate + 5-Phospho-alpha-D-ribose1-diphosphate  (internal_Species)

1294. ATPPRT (ATPPRT_ecoli3)
   ATP + 5-Phospho-alpha-D-ribose1-diphosphate -> 1-(5-Phosphoribosyl)-ATP + Diphosphate  (internal_Species)

1295. PRATPP (PRATPP_ecoli3)
   H2O + 1-(5-Phosphoribosyl)-ATP -> H+ + Diphosphate + 1-(5-Phosphoribosyl)-AMP  (internal_Species)

1296. PRAMPC (PRAMPC_ecoli3)
   1-(5-Phosphoribosyl)-AMP + H2O -> 1-(5-Phosphoribosyl)-5-[(5-phosphoribosylamino)methylideneamino]imidazole-4-carboxamide  (internal_Species)

1297. PRMICI (PRMICI_ecoli3)
   1-(5-Phosphoribosyl)-5-[(5-phosphoribosylamino)methylideneamino]imidazole-4-carboxamide <-> 5-[(5-phospho-1-deoxyribulos-1-ylamino)methylideneamino]-1-(5-phosphoribosyl)imidazole-4-carboxamide  (internal_Species)

1298. SUCCtex (SUCCtex_ecoli3)
   Succinate (succ_e_ecoli3) <-> Succinate (succ_p_ecoli3)  (internal_Species)

1299. GLXCL (GLXCL_ecoli3)
   2 glxBIO c + H+ -> 2-Hydroxy-3-oxopropanoate + CO2  (internal_Species)

1300. APG3PAT161 (APG3PAT161_ecoli3)
   Glycerol3-phosphate + Hexadecanoyl-phosphate(n-C16:1) -> 1-hexadec-9-enoyl-sn-glycerol3-phosphate + H+ + Phosphate  (internal_Species)

1301. AGPAT161 (AGPAT161_ecoli3)
   1-hexadec-9-enoyl-sn-glycerol3-phosphate + cis-hexadec-9-enoyl-[acyl-carrierprotein](n-C16:1) -> 1,2-dihexadec-9-enoyl-sn-glycerol3-phosphate + acylcarrierprotein  (internal_Species)

1302. APG3PAT160 (APG3PAT160_ecoli3)
   Glycerol3-phosphate + Hexadecanoyl-phosphate(n-C16:0) -> 1-hexadecanoyl-sn-glycerol3-phosphate + H+ + Phosphate  (internal_Species)

1303. AGPAT160 (AGPAT160_ecoli3)
   1-hexadecanoyl-sn-glycerol3-phosphate + Palmitoyl-ACP(n-C16:0ACP) -> 1,2-dihexadecanoyl-sn-glycerol3-phosphate + acylcarrierprotein  (internal_Species)

1304. LPADSS (LPADSS_ecoli3)
   2,3-Bis(3-hydroxytetradecanoyl)-beta-D-glucosaminyl1-phosphate + UDP-2,3-bis(3-hydroxytetradecanoyl)glucosamine -> LipidADisaccharide + UDP + H+  (internal_Species)

1305. TDSK (TDSK_ecoli3)
   ATP + LipidADisaccharide -> ADP + H+ + 2,3,2#3#-Tetrakis(beta-hydroxymyristoyl)-D-glucosaminyl-1,6-beta-D-glucosamine1,4#-bisphosphate  (internal_Species)

1306. USHD (USHD_ecoli3)
   H2O + UDP-2,3-bis(3-hydroxytetradecanoyl)glucosamine -> 2 H+ + 2,3-Bis(3-hydroxytetradecanoyl)-beta-D-glucosaminyl1-phosphate + UMP  (internal_Species)

1307. UMPK (UMPK_ecoli3)
   ATP + UMP <-> ADP + UDP  (internal_Species)

1308. I4FE4SR (I4FE4SR_ecoli3)
   Flavinadeninedinucleotidereduced + 2 H+ + IscUwithtwobound[2Fe-2S]clusters -> IscUwithbound[4Fe-4S]cluster + Flavinadeninedinucleotideoxidized  (internal_Species)

1309. I4FE4ST (I4FE4ST_ecoli3)
   4 H+ + IscUwithbound[4Fe-4S]cluster -> [4Fe-4S]iron-sulfurcluster + IscUscaffoldprotein  (internal_Species)

1310. OCBT (OCBT_ecoli3)
   Carbamoylphosphate + Ornithine <-> L-Citrulline + H+ + Phosphate  (internal_Species)

1311. ARGSS (ARGSS_ecoli3)
   L-Citrulline + L-Aspartate + ATP -> AMP + N(omega)-(L-Arginino)succinate + H+ + Diphosphate  (internal_Species)

1312. ACtex (ACtex_ecoli3)
   Acetate (ac_e_ecoli3) <-> Acetate (ac_p_ecoli3)  (internal_Species)

1313. ADK1 (ADK1_ecoli3)
   AMP + ATP <-> 2 ADP  (internal_Species)

1314. ADNK1 (ADNK1_ecoli3)
   Adenosine + ATP -> ADP + AMP + H+  (internal_Species)

1315. ADSS (ADSS_ecoli3)
   IMP + L-Aspartate + GTP -> GDP + N6-(1,2-Dicarboxyethyl)-AMP + 2 H+ + Phosphate  (internal_Species)

1316. ASNS2 (ASNS2_ecoli3)
   L-Aspartate + ATP + Ammonium -> AMP + L-Asparagine + H+ + Diphosphate  (internal_Species)

1317. ASP1DC (ASP1DC_ecoli3)
   L-Aspartate + H+ -> beta-Alanine + CO2  (internal_Species)

1318. ATPM (ATPM_ecoli3)
   ATP + H2O -> ADP + H+ + Phosphate  (internal_Species)

1319. ATPS4rpp (ATPS4rpp_ecoli3)
   ADP + Phosphate + 4 H+ <-> ATP + 3 H+ + H2O  (internal_Species)

1320. CA2tex (CA2tex_ecoli3)
   Calcium (ca2_e_ecoli3) <-> Calcium (ca2_p_ecoli3)  (internal_Species)

1321. CAt6pp (CAt6pp_ecoli3)
   Sodium (na1_p_ecoli3) + Calcium (ca2_c_ecoli3) <-> Sodium (na1_c_ecoli3) + Calcium (ca2_p_ecoli3)  (internal_Species)

1322. CBMKr (CBMKr_ecoli3)
   ATP + CO2 + Ammonium <-> ADP + Carbamoylphosphate + 2 H+  (internal_Species)

1323. ASPCT (ASPCT_ecoli3)
   Carbamoylphosphate + L-Aspartate -> N-Carbamoyl-L-aspartate + H+ + Phosphate  (internal_Species)

1324. DHORTS (DHORTS_ecoli3)
   (S)-Dihydroorotate + H2O <-> N-Carbamoyl-L-aspartate + H+  (internal_Species)

1325. CLtex (CLtex_ecoli3)
   Chloride (cl_e_ecoli3) <-> Chloride (cl_p_ecoli3)  (internal_Species)

1326. CLt3 2pp (CLt3_2pp_ecoli3)
   2 Chloride (cl_p_ecoli3) + H+ (h_c_ecoli3) -> 2 Chloride (cl_c_ecoli3) + H+ (h_p_ecoli3)  (internal_Species)

1327. CO2tex (CO2tex_ecoli3)
   CO2 (co2_e_ecoli3) <-> CO2 (co2_p_ecoli3)  (internal_Species)

1328. CO2tpp (CO2tpp_ecoli3)
   CO2 (co2_p_ecoli3) <-> CO2 (co2_c_ecoli3)  (internal_Species)

1329. COBALT2tex (COBALT2tex_ecoli3)
   Co2+ (cobalt2_e_ecoli3) <-> Co2+ (cobalt2_p_ecoli3)  (internal_Species)

1330. COBALT2tpp (COBALT2tpp_ecoli3)
   Co2+ (cobalt2_p_ecoli3) -> Co2+ (cobalt2_c_ecoli3)  (internal_Species)

1331. CPMPS (CPMPS_ecoli3)
   GTP + H2O -> cyclicpyranopterinmonophosphate + Diphosphate  (internal_Species)

1332. CU2tex (CU2tex_ecoli3)
   Cu2+ (cu2_e_ecoli3) <-> Cu2+ (cu2_p_ecoli3)  (internal_Species)

1333. CU2tpp (CU2tpp_ecoli3)
   Cu2+ (cu2_p_ecoli3) -> Cu2+ (cu2_c_ecoli3)  (internal_Species)

1334. CYTBO3 4pp (CYTBO3_4pp_ecoli3)
   0.5 O2 + Ubiquinol-8 + 4 H+ -> Ubiquinone-8 + H2O + 4 H+  (internal_Species)

1335. CYTK1 (CYTK1_ecoli3)
   CMP + ATP <-> CDP + ADP  (internal_Species)

1336. D-LACtex (D__LACtex_ecoli3)
   D-Lactate (lac__D_e_ecoli3) <-> D-Lactate (lac__D_p_ecoli3)  (internal_Species)

1337. DADK (DADK_ecoli3)
   dAMP + ATP <-> dADP + ADP  (internal_Species)

1338. DHAD1 (DHAD1_ecoli3)
   (R)-2,3-Dihydroxy-3-methylbutanoate -> 3-Methyl-2-oxobutanoate + H2O  (internal_Species)

1339. DURIK1 (DURIK1_ecoli3)
   Deoxyuridine + ATP -> dUMP + ADP + H+  (internal_Species)

1340. ETOHtex (ETOHtex_ecoli3)
   Ethanol (etoh_e_ecoli3) <-> Ethanol (etoh_p_ecoli3)  (internal_Species)

1341. ETOHtrpp (ETOHtrpp_ecoli3)
   Ethanol (etoh_p_ecoli3) <-> Ethanol (etoh_c_ecoli3)  (internal_Species)

1342. FACOAE120 (FACOAE120_ecoli3)
   Dodecanoyl-CoA(n-C12:0CoA) + H2O -> CoenzymeA + Dodecanoate(n-C12:0) + H+  (internal_Species)

1343. FACOAE160 (FACOAE160_ecoli3)
   H2O + Palmitoyl-CoA(n-C16:0CoA) -> CoenzymeA + H+ + Hexadecanoate(n-C16:0)  (internal_Species)

1344. FACOAE161 (FACOAE161_ecoli3)
   H2O + Hexadecenoyl-CoA(n-C16:1CoA) -> CoenzymeA + H+ + Hexadecenoate(n-C16:1)  (internal_Species)

1345. FE2tex (FE2tex_ecoli3)
   Fe2+ (fe2_e_ecoli3) <-> Fe2+ (fe2_p_ecoli3)  (internal_Species)

1346. FE2tpp (FE2tpp_ecoli3)
   Fe2+ (fe2_p_ecoli3) -> Fe2+ (fe2_c_ecoli3)  (internal_Species)

1347. FE3tex (FE3tex_ecoli3)
   Fe3+ (fe3_e_ecoli3) <-> Fe3+ (fe3_p_ecoli3)  (internal_Species)

1348. FE3abcpp (FE3abcpp_ecoli3)
   Fe3+ + ATP + H2O -> ADP + Fe3+ + H+ + Phosphate  (internal_Species)

1349. GLCtex (GLCtex_ecoli3)
   D-Glucose (glc__D_e_ecoli3) <-> D-Glucose (glc__D_p_ecoli3)  (internal_Species)

1350. GLCt2pp (GLCt2pp_ecoli3)
   D-Glucose (glc__D_p_ecoli3) + H+ (h_p_ecoli3) -> D-Glucose (glc__D_c_ecoli3) + H+ (h_c_ecoli3)  (internal_Species)

1351. HEX1 (HEX1_ecoli3)
   ATP + D-Glucose -> ADP + D-Glucose6-phosphate + H+  (internal_Species)

1352. GLYCtex (GLYCtex_ecoli3)
   Glycerol (glyc_e_ecoli3) <-> Glycerol (glyc_p_ecoli3)  (internal_Species)

1353. GLYCtpp (GLYCtpp_ecoli3)
   Glycerol (glyc_c_ecoli3) <-> Glycerol (glyc_p_ecoli3)  (internal_Species)

1354. GLYK (GLYK_ecoli3)
   ATP + Glycerol -> ADP + Glycerol3-phosphate + H+  (internal_Species)

1355. G3PD5 (G3PD5_ecoli3)
   Glycerol3-phosphate + Ubiquinone-8 -> Dihydroxyacetonephosphate + Ubiquinol-8  (internal_Species)

1356. GTPCI (GTPCI_ecoli3)
   GTP + H2O -> 2-Amino-4-hydroxy-6-(erythro-1,2,3-trihydroxypropyl)dihydropteridinetriphosphate + H+ + forBIO c  (internal_Species)

1357. DNTPPA (DNTPPA_ecoli3)
   2-Amino-4-hydroxy-6-(erythro-1,2,3-trihydroxypropyl)dihydropteridinetriphosphate + H2O -> Dihydroneopterinmonophosphate + H+ + Diphosphate  (internal_Species)

1358. DNMPPA (DNMPPA_ecoli3)
   Dihydroneopterinmonophosphate + H2O -> Dihydroneopterin + Phosphate  (internal_Species)

1359. DHNPA2r (DHNPA2r_ecoli3)
   Dihydroneopterin <-> 6-hydroxymethyldihydropterin + Glycolaldehyde  (internal_Species)

1360. HPPK2 (HPPK2_ecoli3)
   6-hydroxymethyldihydropterin + ATP -> 6-hydroxymethyl-dihydropterinpyrophosphate + AMP + H+  (internal_Species)

1361. GTPCII2 (GTPCII2_ecoli3)
   GTP + 3 H2O -> 2,5-Diamino-6-(ribosylamino)-4-(3H)-pyrimidinone5#-phosphate + 2 H+ + Diphosphate + forBIO c  (internal_Species)

1362. DHPPDA2 (DHPPDA2_ecoli3)
   2,5-Diamino-6-(ribosylamino)-4-(3H)-pyrimidinone5#-phosphate + H+ + H2O -> 5-Amino-6-(5#-phosphoribosylamino)uracil + Ammonium  (internal_Species)

1363. H2Otex (H2Otex_ecoli3)
   H2O (h2o_e_ecoli3) <-> H2O (h2o_p_ecoli3)  (internal_Species)

1364. H2Otpp (H2Otpp_ecoli3)
   H2O (h2o_p_ecoli3) <-> H2O (h2o_c_ecoli3)  (internal_Species)

1365. H2tex (H2tex_ecoli3)
   H2 (h2_e_ecoli3) <-> H2 (h2_p_ecoli3)  (internal_Species)

1366. HCO3E (HCO3E_ecoli3)
   CO2 + H2O <-> H+ + Bicarbonate  (internal_Species)

1367. HSK (HSK_ecoli3)
   ATP + L-Homoserine -> O-Phospho-L-homoserine + ADP + H+  (internal_Species)

1368. THRS (THRS_ecoli3)
   H2O + O-Phospho-L-homoserine -> Phosphate + L-Threonine  (internal_Species)

1369. THRD L (THRD_L_ecoli3)
   L-Threonine -> 2-Oxobutanoate + Ammonium  (internal_Species)

1370. Htex (Htex_ecoli3)
   H+ (h_e_ecoli3) <-> H+ (h_p_ecoli3)  (internal_Species)

1371. IPPMIa (IPPMIa_ecoli3)
   3-Carboxy-2-hydroxy-4-methylpentanoate <-> 2-Isopropylmaleate + H2O  (internal_Species)

1372. Ktex (Ktex_ecoli3)
   potassium (k_e_ecoli3) <-> potassium (k_p_ecoli3)  (internal_Species)

1373. Kt2pp (Kt2pp_ecoli3)
   potassium (k_p_ecoli3) + H+ (h_p_ecoli3) -> H+ (h_c_ecoli3) + potassium (k_c_ecoli3)  (internal_Species)

1374. MEOHtex (MEOHtex_ecoli3)
   Methanol (meoh_e_ecoli3) <-> Methanol (meoh_p_ecoli3)  (internal_Species)

1375. MG2tex (MG2tex_ecoli3)
   magnesium (mg2_e_ecoli3) <-> magnesium (mg2_p_ecoli3)  (internal_Species)

1376. MG2t3 2pp (MG2t3_2pp_ecoli3)
   magnesium (mg2_p_ecoli3) + 2 H+ (h_c_ecoli3) <-> magnesium (mg2_c_ecoli3) + 2 H+ (h_p_ecoli3)  (internal_Species)

1377. MNtex (MNtex_ecoli3)
   Mn2+ (mn2_e_ecoli3) <-> Mn2+ (mn2_p_ecoli3)  (internal_Species)

1378. MN2tpp (MN2tpp_ecoli3)
   Mn2+ (mn2_p_ecoli3) -> Mn2+ (mn2_c_ecoli3)  (internal_Species)

1379. MOBDtex (MOBDtex_ecoli3)
   Molybdate (mobd_e_ecoli3) <-> Molybdate (mobd_p_ecoli3)  (internal_Species)

1380. MOBDabcpp (MOBDabcpp_ecoli3)
   Molybdate + ATP + H2O -> ADP + H+ + Molybdate + Phosphate  (internal_Species)

1381. NDPK1 (NDPK1_ecoli3)
   ATP + GDP <-> ADP + GTP  (internal_Species)

1382. NDPK2 (NDPK2_ecoli3)
   ATP + UDP <-> ADP + UTP  (internal_Species)

1383. NH4tex (NH4tex_ecoli3)
   Ammonium (nh4_e_ecoli3) <-> Ammonium (nh4_p_ecoli3)  (internal_Species)

1384. NH4tpp (NH4tpp_ecoli3)
   Ammonium (nh4_p_ecoli3) <-> Ammonium (nh4_c_ecoli3)  (internal_Species)

1385. NI2tex (NI2tex_ecoli3)
   nickel (ni2_e_ecoli3) <-> nickel (ni2_p_ecoli3)  (internal_Species)

1386. NI2tpp (NI2tpp_ecoli3)
   nickel (ni2_p_ecoli3) -> nickel (ni2_c_ecoli3)  (internal_Species)

1387. NTD6 (NTD6_ecoli3)
   dAMP + H2O -> Deoxyadenosine + Phosphate  (internal_Species)

1388. O2tex (O2tex_ecoli3)
   O2 (o2_e_ecoli3) <-> O2 (o2_p_ecoli3)  (internal_Species)

1389. O2tpp (O2tpp_ecoli3)
   O2 (o2_p_ecoli3) <-> O2 (o2_c_ecoli3)  (internal_Species)

1390. OMPDC (OMPDC_ecoli3)
   Orotidine5#-phosphate + H+ -> CO2 + UMP  (internal_Species)

1391. PIt2rpp (PIt2rpp_ecoli3)
   Phosphate (pi_p_ecoli3) + H+ (h_p_ecoli3) <-> H+ (h_c_ecoli3) + Phosphate (pi_c_ecoli3)  (internal_Species)

1392. PItex (PItex_ecoli3)
   Phosphate (pi_e_ecoli3) <-> Phosphate (pi_p_ecoli3)  (internal_Species)

1393. PPKr (PPKr_ecoli3)
   ATP + Phosphate <-> ADP + Diphosphate  (internal_Species)

1394. PRASCSi (PRASCSi_ecoli3)
   5-amino-1-(5-phospho-D-ribosyl)imidazole-4-carboxylate + L-Aspartate + ATP -> (S)-2-[5-Amino-1-(5-phospho-D-ribosyl)imidazole-4-carboxamido]succinate + ADP + H+ + Phosphate  (internal_Species)

1395. PROt4pp (PROt4pp_ecoli3)
   Sodium (na1_p_ecoli3) + L-Proline (pro__L_p_ecoli3) -> Sodium (na1_c_ecoli3) + L-Proline (pro__L_c_ecoli3)  (internal_Species)

1396. SDPDS (SDPDS_ecoli3)
   N-Succinyl-LL-2,6-diaminoheptanedioate + H2O -> LL-2,6-Diaminoheptanedioate + Succinate  (internal_Species)

1397. DAPE (DAPE_ecoli3)
   LL-2,6-Diaminoheptanedioate <-> meso-2,6-Diaminoheptanedioate  (internal_Species)

1398. DAPDC (DAPDC_ecoli3)
   meso-2,6-Diaminoheptanedioate + H+ -> CO2 + L-Lysine  (internal_Species)

1399. SO4tex (SO4tex_ecoli3)
   Sulfate (so4_e_ecoli3) <-> Sulfate (so4_p_ecoli3)  (internal_Species)

1400. SO4t2pp (SO4t2pp_ecoli3)
   Sulfate (so4_p_ecoli3) + H+ (h_p_ecoli3) -> H+ (h_c_ecoli3) + Sulfate (so4_c_ecoli3)  (internal_Species)

1401. SADT2 (SADT2_ecoli3)
   ATP + GTP + H2O + Sulfate -> Adenosine5#-phosphosulfate + GDP + Phosphate + Diphosphate  (internal_Species)

1402. ADSK (ADSK_ecoli3)
   Adenosine5#-phosphosulfate + ATP -> 3#-Phosphoadenylylsulfate + ADP + H+  (internal_Species)

1403. Zn2tex (Zn2tex_ecoli3)
   Zinc (zn2_e_ecoli3) <-> Zinc (zn2_p_ecoli3)  (internal_Species)

1404. ZN2tpp (ZN2tpp_ecoli3)
   Zinc (zn2_p_ecoli3) -> Zinc (zn2_c_ecoli3)  (internal_Species)